Glutathione metabolism in Nocardia paucivorans NBRC 100373
Subsystem of 1206734.4 (emmamglass/ProbioticsAndWomensHealth), a genome-scale metabolic model of Nocardia paucivorans NBRC 100373. It holds 15 reactions and 17 genes.
The model file names no subsystems; reactions are grouped by the subsystem or pathway that their identifiers have in BiGG, VMH, KEGG or MetaCyc, so a group may be only a fragment of its pathway.
The model names genes by KEGG entries, such as amd:AMED_0106. These are probably homologs, not this organism's own genes.

1. (5-Glutamyl)-peptide:amino-acid 5-glutamyltransferase (rxn11997_c), EC 2.3.2.2
   R-S-Glutathione + H2O ⇌ R-S-Cysteinylglycine + L-Glutamate  (cytosol)
   Genes: amd:AMED_0106 or ncy:NOCYR_3483

2. Glutathione Gamma-Glutamylaminopeptidase (rxn33431_c), EC 2.3.2.2, 3.4.19.13
   H2O + GSH ⇌ L-Glutamate + Cys-Gly  (cytosol)
   Genes: amd:AMED_0106 or ncy:NOCYR_3483

3. Gamma-Glutamylcysteine Synthetase (rxn27893_c), EC 6.3.2.2
   L-Cysteine + ATP + L-Glutamate → gamma-Glutamylcysteine + ADP + Phosphate + H+  (cytosol)
   Genes: rop:ROP_41610 or ncy:NOCYR_4673 or noz:DMB37_18490 or noz:DMB37_37780

4. (5-L-Glutamyl)-L-amino-acid 5-glutamyltransferase (cyclizing) (rxn01981_c), EC 2.3.2.4
   gamma-Glutamylcysteine → 5-Oxoproline + L-Cysteine  (cytosol)
   Genes: mvu:Metvu_1295

5. L-cysteinylglycine dipeptidase (rxn32991_c), EC 3.4.11.1, 3.4.11.2, 3.4.11.23
   H2O + Cys-Gly ⇌ Glycine + L-Cysteine  (cytosol)
   Genes: ncy:NOCYR_1331 or ncy:NOCYR_1807 or caci:CLOAM1498 or nco:AAW31_09975

6. Cytosol Aminopeptidase (rxn31689_c), EC 3.4.11.1, 3.4.11.2, 3.4.11.23
   H2O + R-S-Cysteinylglycine ⇌ Glycine + R-S-Alanine  (cytosol)
   Genes: ncy:NOCYR_1331 or ncy:NOCYR_1807 or caci:CLOAM1498 or nco:AAW31_09975

7. (5-L-Glutamyl)-L-amino-acid 5-glutamyltransferase (cyclizing) (rxn06472_c), EC 2.3.2.4
   (5-L-Glutamyl)-L-amino acid ⇌ 5-Oxoproline + L-Amino acid  (cytosol)
   Genes: mvu:Metvu_1295

8. 5-OXOPROLINASE-(ATP-HYDROLYSING)-RXN (rxn30590_c), EC 3.5.2.9
   2 H2O + ATP + 5-Oxoproline ⇌ ADP + Phosphate + L-Glutamate + H+  (cytosol)
   Genes: scx:AS200_36675

9. Glutathione:L-Amino-Acid 5-Glutamyltransferase (rxn05952_c), EC 2.3.2.2
   L-Amino acid + GSH ⇌ (5-L-Glutamyl)-L-amino acid + Cys-Gly  (cytosol)
   Genes: amd:AMED_0106 or ncy:NOCYR_3483

10. S-adenosylmethioninamine:cadaverine 3-aminopropyltransferase (rxn12049_c), EC 2.5.1.16
   Cadaverine + S-Adenosylmethioninamine ⇌ Aminopropylcadaverine + H+ + 5-Methylthioadenosine  (cytosol)
   Genes: ncy:NOCYR_3687

11. Isocitrate Dehydrogenase (Nadp+) (rxn33806_c), EC 1.1.1.42
   NADP + Isocitrate → NADPH + CO2 + 2-Oxoglutarate  (cytosol)
   Genes: ncy:NOCYR_0982

12. gamma-L-Glutamyl-L-cysteinyl-glycine:spermidine ligase (ADP-forming) (rxn01403_c), EC 6.3.1.8, 6.3.1.9
   Spermidine + ATP + GSH → Glutathionylspermidine + ADP + Phosphate + H+  (cytosol)
   Genes: saga:M5M_11030

13. gamma-L-Glutamyl-L-cysteinyl-glycine:spermidine amidase (rxn01404_c), EC 3.5.1.-, 3.5.1.78
   H2O + Glutathionylspermidine ⇌ GSH + Spermidine  (cytosol)
   Genes: saga:M5M_11030

14. Glutathione Reductase (Nadph) (rxn32133_c), EC 1.6.4.2, 1.8.1.7
   Oxidized glutathione + NADPH + H+ ⇌ NADP + 2 GSH  (cytosol)
   Genes: mzh:Mzhil_1631

15. GLUTATHIONE PEROXIDASE 6 (rxn33349_c), EC 1.11.1.9
   H2O2 + 2 GSH → 2 H2O + Oxidized glutathione  (cytosol)
   Genes: nfr:ERS450000_05263